Beta-alanine metabolism in Campylobacter coli 1891
Subsystem of AGORA2 Campylobacter coli 1891, a genome-scale metabolic model of Campylobacter coli 1891, version 2.01. It holds 7 reactions and 9 genes.

- Alanopine + H2O + NAD+ <-> L-alanine + H+ + NADH + Pyruvate in the cytosol. 2,2-iminodipropanoate:NAD+ oxidoreductase (L-alanine-forming), encoded by WP_002800057.1.
- 2,3-diaminopropionate + H2O <-> 2 Ammonium + Pyruvate in the cytosol. 2,3-diaminopropanoate ammonia-lyase, encoded by WP_002780366.1.
- 4-Aminobutanal + H2O + NAD+ -> 4-Aminobutanoate + 2 H+ + NADH in the cytosol. Aminobutyraldehyde Dehydrogenase (EC 1.2.1.-, 1.2.1.19, 1.2.1.3), encoded by aldA or (CCO54_RS00920 or WP_002804984.1) or CCO54_RS00705. Rhea 19108; KEGG R02549; MetaNetX MNXR95191.
- 4-Aminobutanal + H2O + NADP+ <-> 4-Aminobutanoate + 2 H+ + NADPH in the cytosol. 4-Aminobutyraldehyde:nad[c]+ oxidoreductase (EC 1.2.1.3), encoded by aldA. MetaNetX MNXR14923.
- L-aspartate + H+ -> beta-alanine + CO2 in the cytosol. Aspartate 1-Decarboxylase (EC 4.1.1.11, 4.1.1.15), encoded by 887294.3.541.peg. Rhea 19500; KEGG R00489; MetaNetX MNXR96077.
- beta-Alanyl-CoA <-> H+ + Ammonium + acryloyl-CoA(4-) in the cytosol. beta-Alanyl-CoA cmmonia-lyase, encoded by argH or CCO54_RS03270.
- beta-Aminopropion aldehyde + H2O + NAD+ -> beta-alanine + 2 H+ + NADH in the cytosol. Beta-Aminopropion Aldehyde:NAD+ Oxidoreductase, encoded by aldA or CCO54_RS00705. MetaNetX MNXR95891.

Genes: WP_002800057.1, WP_002780366.1, aldA, CCO54_RS00920, WP_002804984.1, CCO54_RS00705, 887294.3.541.peg, argH, CCO54_RS03270